Transport, Golgi in Yarrowia lipolytica
Subsystem of Genome-scale model of Yarrowia lipolytica W29 (yhong075-sketch/iyali26_gem), a genome-scale metabolic model of Yarrowia lipolytica. It holds 5 reactions.

reaction | equation | compartment | EC | gene rule | PMID
complex sphingolipid transport | complex sphingolipid [Golgi apparatus] <=> complex sphingolipid [cytoplasm] | several | - | - | -
GDP transport | GDP [Golgi apparatus] <=> GDP [cytoplasm] | several | - | - | -
GDP-alpha-D-mannose transport | GDP-alpha-D-mannose [cytoplasm] <=> GDP-alpha-D-mannose [Golgi apparatus] | several | - | - | -
H+ diffusion | H+_p+1 [cytoplasm] <=> H+_p+1 [Golgi apparatus] | several | - | - | -
water diffusion | H2O [cytoplasm] <=> H2O [Golgi apparatus] | several | - | - | -